EMBL GEMs Aerococcus christensenii CCUG28831: Glycine and Serine Metabolism
Organism: Aerococcus christensenii CCUG28831
6 reactions and 4 genes.
The model file names no subsystems; reactions are grouped by the subsystem or pathway that their identifiers have in BiGG, VMH, KEGG or MetaCyc, so a group may be only a fragment of its pathway.

reaction | equation | compartment | EC | gene rule | PMID
GLYCK2: Glycerate kinase | ATP + (R)-Glycerate => D-Glycerate 2-phosphate + ADP + H+ | cytosol | 2.7.1.31 | AWM71_RS04980 [WP_060776916_1] | -
PGCD: Phosphoglycerate dehydrogenase | 3-Phospho-D-glycerate + NAD+ => 3-Phosphohydroxypyruvate + H+ + NADH | cytosol | 1.1.1.95 | AWM71_RS07385 [WP_060777332_1] | -
PSERT: Phosphoserine transaminase | 3-Phosphohydroxypyruvate + L-Glutamate => 2-Oxoglutarate + O-Phospho-L-serine | cytosol | 2.6.1.52 | - | -
PSP_L: Phosphoserine phosphatase (L-serine) | H2O + O-Phospho-L-serine => Phosphate + L-Serine | cytosol | 3.1.3.3 | AWM71_RS04085 [WP_060776776_1] | -
GHMT2r: Glycine hydroxymethyltransferase, reversible | L-Serine + 5,6,7,8-Tetrahydrofolate <=> Glycine + H2O + 5,10-Methylenetetrahydrofolate | cytosol | 2.1.2.1 | glyA [WP_060777370_1] | -
THRD: L-threonine dehydrogenase | NAD+ + L-Threonine => L-2-Amino-3-oxobutanoate + H+ + NADH | cytosol | 1.1.1.103 | - | -